One subsystem of SRR9205884.asm1 (Gibbons-Lab/2021_microbiome_course_data), a genome-scale metabolic model of an organism or community that the file does not name: 7 reactions and 10 genes.
The model file names no subsystems; reactions are grouped by the subsystem or pathway that their identifiers have in BiGG, VMH, KEGG or MetaCyc, so a group may be only a fragment of its pathway.

- Choline + NADP+ → Betaine aldehyde + H+ + NADPH in the cytosol. CHOLD3, encoded by k141_38_21.
- Betaine aldehyde + H2O + NAD+ → Glycine betaine + 2 H+ + NADH in the cytosol. Betaine-aldehyde dehydrogenase (EC 1.2.1.8), no gene assigned.
- Glycine + H+ + Lipoylprotein S2X → S Aminomethyldihydrolipoylprotein CH6NS2X + CO2 in the cytosol. Glycine-cleavage complex (EC 1.4.4.2), encoded by k141_19_260 or (k141_19_260 and k141_25_265) or (k141_19_260 and k141_45_29 and k141_62_66).
- 2-Oxobutanoate + CoA + NAD+ → CO2 + NADH + Propanoyl-CoA in the cytosol. 2-Oxobutanoate dehydrogenase, cytosolic, encoded by (k141_36_13 and k141_62_68) or (k141_43_21 and k141_62_68).
- L-Serine → 2-aminoprop-2-enoate + H2O + H+ in the cytosol. SERDA, encoded by k141_25_296.
- 2-aminoprop-2-enoate + H2O + H+ → Ammonium + Pyruvate in the cytosol. APDH, no gene assigned.
- L-Serine ⇌ D-Serine in the cytosol. Serine racemase (EC 5.1.1.10, 5.1.1.18), encoded by k141_50_393.

Genes: k141_38_21, k141_19_260, k141_25_265, k141_45_29, k141_62_66, k141_36_13, k141_62_68, k141_43_21, k141_25_296, k141_50_393

Subsystem: Glycine, serine and threonine metabolism